nies144 (asaldivar93/haematococcus_lacustris): G_Nicotinate and nicotinamide metabolism
Organism: an organism or community that the file does not name
12 reactions and 2 genes.

reaction | equation | compartment | EC | gene rule | PMID
ANNAT: ATP:nicotinamide-nucleotide adenylyltransferase | ATP + 2 H+ + NMN <-> NAD+ + Diphosphate | cytoplasm | 2.7.7.1, 2.7.7.18 | - | -
DNGALh: deamido-NAD+:L-glutamine amido-ligase (AMP-forming), chloroplast | ATP + Deamino-NAD+ + L-Glutamine + H2O -> AMP + L-Glutamate + 2 H+ + NAD+ + Diphosphate | chloroplast | 6.3.5.1 | - | -
N2PH: NADP+ 2'-phosphohydrolase | NAD+ + Phosphate -> H2O + NADP+ | cytoplasm | - | - | -
NAPT: nicotinamide phosphoribosyltransferase | NMN + Diphosphate <-> Nicotinamide + 5-Phospho-alpha-D-ribose 1-diphosphate | cytoplasm | 2.4.2.12 | GFH11994.1 | -
NAAH: nicotinamide amidohydrolase | H2O + Nicotinamide -> Nicotinate + Ammonium | cytoplasm | - | - | -
NMNHYD: nicotinamide ribonucleotide phosphohydrolase | H2O + NMN -> Phosphate + N-Ribosylnicotinamide | cytoplasm | 3.1.3.-, 3.1.3.5 | GFH07158.1 | -
NNOR: NADPH:NAD+ oxidoreductase | NAD+ + NADPH <-> NADH + NADP+ | mitochondrion | 1.6.1.1, 1.6.1.2, 1.6.1.3 | - | -
NNATr: ATP:nicotinamide-nucleotide adenylyltransferase | ATP + H+ + Nicotinate D-ribonucleotide <-> Deamino-NAD+ + Diphosphate | cytoplasm | 2.7.7.1, 2.7.7.18 | - | -
DNGAL: deamido-NAD+:L-glutamine amido-ligase (AMP-forming) | ATP + Deamino-NAD+ + L-Glutamine + H2O -> AMP + L-Glutamate + H+ + NAD+ + Diphosphate | cytoplasm | - | - | -
NADS1: deamido-NAD+:ammonia ligase (AMP-forming) | ATP + Deamino-NAD+ + Ammonium -> AMP + H+ + NAD+ + Diphosphate | cytoplasm | 6.3.1.5, 6.3.5.1 | - | -
NRPH: nicotinate D-ribonucleotide phosphohydrolase | H2O + Nicotinate D-ribonucleotide <-> Nicotinate D-ribonucleoside + Phosphate | cytoplasm | - | GFH07158.1 | -
NICRNS: nicotinate D-ribonucleotide synthase (ATP) | ATP + Nicotinate D-ribonucleoside -> ADP + H+ + Nicotinate D-ribonucleotide | cytoplasm | 2.7.1.173 | - | -